Reactions with no subsystem in Microcystis aeruginosa PCC 9443 (part 3 of 3)
Subsystem of Microcystis_aeruginosa_PCC_9443_net_KBase_model (jackmeersman/ComputationalBiologyResearch), a genome-scale metabolic model of Microcystis aeruginosa PCC 9443. It holds 336 reactions and 312 genes.

- alpha-D-Hexose 1-phosphate <-> alpha-D-Hexose 6-phosphate in the cytosol_0. alpha-D-Hexose 1-phosphate 1,6-phosphomutase (EC 5.4.2.2), encoded by kb|g.24952.CDS.5344.
- H2O + Ala-Leu -> L-Alanine + L-Leucine in the cytosol_0. aminopeptidase (EC 3.4.13.18), encoded by ((kb|g.24952.CDS.5322 or kb|g.24952.CDS.1848)) or ((kb|g.24952.CDS.1856)).
- NADP + 7,8-Dihydrobiopterin <-> NADPH + H+ + Sepiapterin in the cytosol_0. 7,8-Dihydrobiopterin:NADP+ oxidoreductase (EC 1.1.1.153), encoded by kb|g.24952.CDS.365.
- NAD + Secondary alcohol <-> NADH + H+ + Ketone in the cytosol_0. Secondary_alcohol:NAD+ oxidoreductase (EC 1.1.1.1), encoded by kb|g.24952.CDS.4591 or kb|g.24952.CDS.4801.
- ATP + CoA + fa12 -> PPi + AMP + fa12coa in the cytosol_0. FACOAL170(anteiso) (EC 6.2.1.3), encoded by kb|g.24952.CDS.80 or kb|g.24952.CDS.209 or kb|g.24952.CDS.946 or kb|g.24952.CDS.2435 or kb|g.24952.CDS.102 or kb|g.24952.CDS.2227 or kb|g.24952.CDS.3457 or kb|g.24952.CDS.3840 or kb|g.24952.CDS.2587 or kb|g.24952.CDS.2961 or kb|g.24952.CDS.4239 or kb|g.24952.CDS.475 or kb|g.24952.CDS.1030 or kb|g.24952.CDS.880 or kb|g.24952.CDS.2567 or kb|g.24952.CDS.3724 or kb|g.24952.CDS.1642 or kb|g.24952.CDS.5267 or kb|g.24952.CDS.710.
- O2 + 2-Octaprenyl-6-methoxyphenol -> H2O + 2-Octaprenyl-6-methoxy-1,4-benzoquinone in the cytosol_0. 2-octaprenyl-6-methoxyphenol hydroxylase, encoded by kb|g.24952.CDS.4845.
- -> Protein biosynthesis in the cytosol_0. Protein biosynthesis, encoded by (kb|g.24952.CDS.4832) and (kb|g.24952.CDS.2084) and (kb|g.24952.CDS.3058) and (kb|g.24952.CDS.496) and (kb|g.24952.CDS.3075) and (kb|g.24952.CDS.3377) and (kb|g.24952.CDS.4987) and (kb|g.24952.CDS.835) and (kb|g.24952.CDS.699) and (kb|g.24952.CDS.3675) and (kb|g.24952.CDS.4919) and (kb|g.24952.CDS.4520) and (kb|g.24952.CDS.917) and (kb|g.24952.CDS.190) and (kb|g.24952.CDS.4903) and (kb|g.24952.CDS.1177) and (kb|g.24952.CDS.4038) and (kb|g.24952.CDS.1010) and (kb|g.24952.CDS.4814) and (kb|g.24952.CDS.3369) and (kb|g.24952.CDS.4134) and (kb|g.24952.CDS.4293) and (kb|g.24952.CDS.4865) and (kb|g.24952.CDS.4601) and (kb|g.24952.CDS.4948) and (kb|g.24952.CDS.1100) and (kb|g.24952.CDS.4373) and (kb|g.24952.CDS.4462) and (kb|g.24952.CDS.4642) and (kb|g.24952.CDS.4055) and (kb|g.24952.CDS.1841) and (kb|g.24952.CDS.4760) and (kb|g.24952.CDS.4983) and (kb|g.24952.CDS.3905) and (kb|g.24952.CDS.3614) and (kb|g.24952.CDS.1017) and (kb|g.24952.CDS.972) and (kb|g.24952.CDS.4088) and (kb|g.24952.CDS.4756) and (kb|g.24952.CDS.2925) and (kb|g.24952.CDS.703) and (kb|g.24952.CDS.413) and (kb|g.24952.CDS.3960) and (kb|g.24952.CDS.1044) and (kb|g.24952.CDS.1942) and (kb|g.24952.CDS.4616) and (kb|g.24952.CDS.4003) and (kb|g.24952.CDS.488) and (kb|g.24952.CDS.4455) and (kb|g.24952.CDS.4578) and (kb|g.24952.CDS.4717) and (kb|g.24952.CDS.782) and (kb|g.24952.CDS.2052) and (kb|g.24952.CDS.2879) and (kb|g.24952.CDS.1702) and (kb|g.24952.CDS.4539) and (kb|g.24952.CDS.593) and (kb|g.24952.CDS.68) and (kb|g.24952.CDS.4932) and (kb|g.24952.CDS.4954) and (kb|g.24952.CDS.4980) and (kb|g.24952.CDS.3324) and (kb|g.24952.CDS.4383) and (kb|g.24952.CDS.4160) and (kb|g.24952.CDS.4144) and (kb|g.24952.CDS.1737) and (kb|g.24952.CDS.1632) and (kb|g.24952.CDS.4682) and (kb|g.24952.CDS.5220) and (kb|g.24952.CDS.3258) and (kb|g.24952.CDS.3278) and (kb|g.24952.CDS.2381) and (kb|g.24952.CDS.4010) and (kb|g.24952.CDS.2876).
- H+ + L-Valine <-> CO2 + Isobutylamine in the cytosol_0. L valine carboxy lyase 2 methylpropanamine forming (EC 4.1.1.14), encoded by kb|g.24952.CDS.2240.
- H2O [cytosol_0] + ATP [cytosol_0] + 2 Citrate [extracellular_0] + fe3 [extracellular_0] -> ADP [cytosol_0] + Phosphate [cytosol_0] + H+ [cytosol_0] + 2 Citrate [cytosol_0] + fe3 [cytosol_0]. iron (III) dicitrate transport via ABC system, encoded by kb|g.24952.CDS.3219.
- Citrate <-> Isocitrate in the cytosol_0. citrate hydroxymutase (EC 4.2.1.3), encoded by kb|g.24952.CDS.1127 or kb|g.24952.CDS.1847.
- Glycerol-3-phosphate + Myristoyl-ACP -> ACP + 1-tetradecanoyl-sn-glycerol 3-phosphate in the cytosol_0. glycerol-3-phosphate acyltransferase (C14:0) (EC 2.3.1.15), encoded by (kb|g.24952.CDS.2983) and (kb|g.24952.CDS.5142).
- H2O + Adenosine 3-5-bisphosphate -> Phosphate + AMP in the cytosol_0. Adenosine 3 5 bisphosphate 3 phosphohydrolase (EC 3.1.3.7), encoded by kb|g.24952.CDS.3629.
- O2 + FMNH2 + butanesulfonate -> H2O + FMN + H+ + Sulfite + Butanal in the cytosol_0. FMNH2-dependent monooxygenase (butanesulfonate) (EC 1.14.14.5), encoded by kb|g.24952.CDS.1681.
- ATP + CoA + hexadecenoate -> PPi + AMP + Hexadecenoyl-CoA in the cytosol_0. fatty-acid--CoA ligase (hexadecenoate), peroxisomal, encoded by kb|g.24952.CDS.880 or kb|g.24952.CDS.2567 or kb|g.24952.CDS.475 or kb|g.24952.CDS.1030 or kb|g.24952.CDS.4239 or kb|g.24952.CDS.710 or kb|g.24952.CDS.5267 or kb|g.24952.CDS.3724 or kb|g.24952.CDS.1642 or kb|g.24952.CDS.946 or kb|g.24952.CDS.209 or kb|g.24952.CDS.2435 or kb|g.24952.CDS.80 or kb|g.24952.CDS.2587 or kb|g.24952.CDS.2961 or kb|g.24952.CDS.3840 or kb|g.24952.CDS.3457 or kb|g.24952.CDS.102 or kb|g.24952.CDS.2227.
- UDP-glucosamine <-> UDP-galactosamine in the cytosol_0. UDPglucosamine 4-epimerase (EC 5.1.3.16), encoded by kb|g.24952.CDS.4103 or kb|g.24952.CDS.1302 or kb|g.24952.CDS.3658.
- ALCTT <-> 2-Oxo-3-hydroxyisovalerate in the cytosol_0. 2-Acetolactate methylmutase (EC 5.4.99.3), encoded by kb|g.24952.CDS.271.
- 2 H+ + Glycerol-3-phosphate + Octadecenoyl-ACP -> ACP + 1-octadec-11-enoyl-sn-glycerol 3-phosphate in the cytosol_0. glycerol-3-phosphate acyltransferase (C18:1) (EC 2.3.1.15), encoded by (kb|g.24952.CDS.2983) and (kb|g.24952.CDS.5142).
- H+ + Octadecenoyl-ACP + 1-octadec-11-enoyl-sn-glycerol 3-phosphate -> ACP + 1,2-dioctadec-11-enoyl-sn-glycerol 3-phosphate in the cytosol_0. 1-octadec-7-enoyl-sn-glycerol 3-phosphate O-acyltransferase (n-C18:1) (EC 2.3.1.51), encoded by kb|g.24952.CDS.2100 or kb|g.24952.CDS.2553.
- 24 UDP-N-acetylglucosamine + Isopentadecanoyllipoteichoic acid (n=24), linked, unsubstituted <-> 24 UDP + Isopentadecanoyllipoteichoic acid (n=24), linked, N-acetyl-D-glucosamine in the cytosol_0. isopentadecanoyl-lipoteichoic acid synthesis (n=24), linked, N-acetylglucosamine substituted (EC 2.7.8.-), encoded by kb|g.24952.CDS.5129 or kb|g.24952.CDS.1193.
- H2O + 5-Hydroxyisourate -> CO2 + H+ + (R)-Allantoin in the cytosol_0. rxn04132, encoded by unknown gene.
- ATP + Viomycin <-> ADP + H+ + O-Phosphoviomycin in the cytosol_0. ATP:viomycin O-phosphotransferase (EC 2.7.1.103), encoded by kb|g.24952.CDS.4552.
- D-mannose-6-phosphate <-> D-fructose-6-phosphate in the cytosol_0. D mannose 6 phosphate aldose ketose isomerase (EC 5.3.1.8), encoded by kb|g.24952.CDS.3680 or kb|g.24952.CDS.505.
- ATP + D-Fructose <-> ADP + H+ + D-fructose-6-phosphate in the cytosol_0. ATP:D-fructose 6-phosphotransferase (EC 2.7.1.1, 2.7.1.4), encoded by kb|g.24952.CDS.1126.
- D-glucose-6-phosphate <-> D-fructose-6-phosphate in the cytosol_0. D glucose 6 phosphate aldose ketose isomerase (EC 5.3.1.9), encoded by kb|g.24952.CDS.363 or kb|g.24952.CDS.2782.
- ATP + Protein histidine <-> ADP + H+ + Protein N-pros-phosphohistidine in the cytosol_0. ATP:protein-L-histidine N(pi)-phosphotransferase (EC 2.7.13.1), encoded by kb|g.24952.CDS.517.
- 24 UDP-N-acetylglucosamine + Isoheptadecanoyllipoteichoic acid (n=24), linked, unsubstituted <-> 24 UDP + Isoheptadecanoyllipoteichoic acid (n=24), linked, N-acetyl-D-glucosamine in the cytosol_0. isoheptadecanoyl-lipoteichoic acid synthesis (n=24), linked, N-acetylglucosamine substituted (EC 2.7.8.-), encoded by kb|g.24952.CDS.1193 or kb|g.24952.CDS.5129.
- H2O + 1-Alkyl-2-acetyl-sn-glycerol <-> Acetate + H+ + 1-Alkyl-sn-glycerol in the cytosol_0. 2-Acetyl-1-alkyl-sn-glycerol acetylhydrolase (EC 3.1.1.71), encoded by kb|g.24952.CDS.4190.
- ATP + CoA + fa1 -> PPi + AMP + fa1coa in the cytosol_0. FACOAL140(ISO) (EC 6.2.1.3), encoded by kb|g.24952.CDS.4239 or kb|g.24952.CDS.2567 or kb|g.24952.CDS.880 or kb|g.24952.CDS.1030 or kb|g.24952.CDS.475 or kb|g.24952.CDS.1642 or kb|g.24952.CDS.3724 or kb|g.24952.CDS.710 or kb|g.24952.CDS.5267 or kb|g.24952.CDS.2435 or kb|g.24952.CDS.209 or kb|g.24952.CDS.946 or kb|g.24952.CDS.80 or kb|g.24952.CDS.3457 or kb|g.24952.CDS.2227 or kb|g.24952.CDS.102 or kb|g.24952.CDS.2961 or kb|g.24952.CDS.2587 or kb|g.24952.CDS.3840.
- CMP-N-acetylneuraminate + GM2 <-> CMP + H+ + GD2 in the cytosol_0. rxn06750 (EC 2.4.99.8), encoded by kb|g.24952.CDS.2515.
- H+ + Benzylpenicilloic acid <-> H2O + Penicillin G in the cytosol_0. rxn11599 (EC 3.5.2.6), encoded by kb|g.24952.CDS.5012.
- O2 + FMNH2 + ethanesulfonate -> H2O + FMN + H+ + Acetaldehyde + Sulfite in the cytosol_0. FMNH2-dependent monooxygenase (ethanesulfonate), encoded by kb|g.24952.CDS.1681.
- Isopentenyldiphosphate + pendp -> PPi + H+ + all-trans-Hexaprenyl diphosphate in the cytosol_0. PPTT (EC 2.5.1.-, 2.5.1.33), encoded by ((kb|g.24952.CDS.2515)) or ((kb|g.24952.CDS.1960)).
- Isopentenyldiphosphate + all-trans-Hexaprenyl diphosphate -> PPi + H+ + all-trans-Heptaprenyl diphosphate in the cytosol_0. trans-hexaprenyltranstransferase (EC 2.5.1.-, 2.5.1.30), encoded by ((kb|g.24952.CDS.2515)) or ((kb|g.24952.CDS.1960)).
- Isopentenyldiphosphate + all-trans-Heptaprenyl diphosphate -> PPi + H+ + Farnesylfarnesylgeraniol in the cytosol_0. rxn12008 (EC 2.5.1.-), encoded by ((kb|g.24952.CDS.2515)) or ((kb|g.24952.CDS.1960)).
- Isopentenyldiphosphate + Farnesylfarnesylgeraniol -> PPi + H+ + Solanesyl diphosphate in the cytosol_0. E octaprenyl diphosphate isopentenyl diphosphate octaprenyltranstransferase (EC 2.5.1.-, 2.5.1.84, 2.5.1.85), encoded by kb|g.24952.CDS.1960.
- 2 H+ + Glycerol-3-phosphate + Tetradecenoyl-ACP -> ACP + 1-tetradec-7-enoyl-sn-glycerol 3-phosphate in the cytosol_0. glycerol-3-phosphate acyltransferase (C14:1) (EC 2.3.1.15), encoded by (kb|g.24952.CDS.5142) and (kb|g.24952.CDS.2983).
- H+ + Tetradecenoyl-ACP + 1-tetradec-7-enoyl-sn-glycerol 3-phosphate -> ACP + 1,2-ditetradec-7-enoyl-sn-glycerol 3-phosphate in the cytosol_0. 1-tetradec-7-enoyl-sn-glycerol 3-phosphate O-acyltransferase (n-C14:1) (EC 2.3.1.51), encoded by kb|g.24952.CDS.2100 or kb|g.24952.CDS.2553.
- NADH + H+ + 4-methyl-trans-pent-2-enoyl-ACP -> NAD + 4-methyl-pentanoyl-ACP in the cytosol_0. 4-methyl-trans-pent-2-enoyl-ACP:NAD+ oxidoreductase (A-specific) (EC 1.3.1.0), encoded by kb|g.24952.CDS.4533.
- H+ + 2-Oxo acid <-> CO2 + RCHO in the cytosol_0. 2 oxo acid carboxy lyase aldehyde forming (EC 4.1.1.1), encoded by kb|g.24952.CDS.961 or kb|g.24952.CDS.2981.
- NADH + H+ + 12-methyl-trans-tridec-2-enoyl-ACP -> NAD + 12-methyl-tridecanoyl-ACP in the cytosol_0. 12-methyl-trans-tridec-2-enoyl-ACP:NAD+ oxidoreductase (A-specific) (EC 1.3.1.0), encoded by kb|g.24952.CDS.4533.
- Protein serine <-> [Protein]-D-serine in the cytosol_0. [Protein]-L-serine epimerase (EC 5.1.1.16), encoded by kb|g.24952.CDS.4884.
- H2O + Glycerone-phosphate -> Phosphate + Glycerone in the cytosol_0. Glycerone phosphate phosphohydrolase (alkaline optimum) (EC 3.1.3.1, 3.1.3.2), encoded by kb|g.24952.CDS.2714 or kb|g.24952.CDS.2739 or kb|g.24952.CDS.2877 or kb|g.24952.CDS.2124 or kb|g.24952.CDS.1544 or kb|g.24952.CDS.3985 or kb|g.24952.CDS.3056 or kb|g.24952.CDS.4327 or kb|g.24952.CDS.955 or kb|g.24952.CDS.4742 or kb|g.24952.CDS.1184 or kb|g.24952.CDS.3713 or kb|g.24952.CDS.1574.
- H+ + Glycerol-3-phosphate + Palmitoyl-CoA -> CoA + 1-hexadecanoyl-sn-glycerol 3-phosphate in the cytosol_0. glycerol 3 phosphate acyl coa acyltransferase 16 0 (EC 2.3.1.15), encoded by (kb|g.24952.CDS.5142) and (kb|g.24952.CDS.2983).
- H+ + Palmitoyl-ACP + 1-hexadecanoyl-sn-glycerol 3-phosphate -> ACP + 1,2-dihexadecanoyl-sn-glycerol 3-phosphate in the cytosol_0. 1-hexadecanoyl-sn-glycerol 3-phosphate O-acyltransferase (n-C16:0) (EC 2.3.1.51), encoded by kb|g.24952.CDS.2553 or kb|g.24952.CDS.2100.
- Palmitoyl-CoA + 1-hexadecanoyl-sn-glycerol 3-phosphate -> CoA + 1,2-dihexadecanoyl-sn-glycerol 3-phosphate in the cytosol_0. palmitoyl-1-acylglycerol-3-phosphate O-acyltransferase (EC 2.3.1.51), encoded by kb|g.24952.CDS.2100 or kb|g.24952.CDS.2553.
- 4a-Hydroxytetrahydrobiopterin <-> H2O + Dihydrobiopterin in the cytosol_0. 4a-hydroxytetrahydrobiopterin hydro-lyase (EC 4.2.1.96), encoded by kb|g.24952.CDS.4809.
- ATP + CoA + fa11 -> PPi + AMP + fa11coa in the cytosol_0. FACOAL170(ISO) (EC 6.2.1.3), encoded by kb|g.24952.CDS.3457 or kb|g.24952.CDS.102 or kb|g.24952.CDS.2227 or kb|g.24952.CDS.2587 or kb|g.24952.CDS.2961 or kb|g.24952.CDS.3840 or kb|g.24952.CDS.946 or kb|g.24952.CDS.209 or kb|g.24952.CDS.2435 or kb|g.24952.CDS.80 or kb|g.24952.CDS.1642 or kb|g.24952.CDS.3724 or kb|g.24952.CDS.5267 or kb|g.24952.CDS.710 or kb|g.24952.CDS.4239 or kb|g.24952.CDS.880 or kb|g.24952.CDS.2567 or kb|g.24952.CDS.475 or kb|g.24952.CDS.1030.
- ATP + DPG <-> ADP + Phosphate + H+ + cDPG in the cytosol_0. cyclic 2,3-diphosphoglycerate synthase (EC 4.6.1.-), encoded by kb|g.24952.CDS.1085.
- CMP-N-acetylneuraminate + alpha-N-Acetylneuraminyl-2,3-beta-D-galactosyl-R <-> CMP + H+ + alpha-N-Acetylneuraminyl-2,8-alpha-N-acetylneuraminyl-2,3-beta-D- galactosyl-R in the cytosol_0. CMP N acetylneuraminate alpha N acetylneuraminyl 2 3 beta D galactoside alpha 2 8 N acetylneuraminyltransferase (EC 2.4.99.8), encoded by kb|g.24952.CDS.2515.
- O2 + 2-Oxoglutarate + Peptide L-aspartate <-> CO2 + Succinate + Peptide 3-hydroxy-L-aspartate in the cytosol_0. Peptide L aspartate 2 oxoglutarate oxygen oxidoreductase 3 hydroxylating (EC 1.14.11.16), encoded by kb|g.24952.CDS.12.
- Fumarate + Menaquinol 8 <-> Succinate + Menaquinone 8 in the cytosol_0. fumarate reductase (EC 1.3.99.1), encoded by ((kb|g.24952.CDS.1371)) or ((kb|g.24952.CDS.1371) and (kb|g.24952.CDS.136)).
- Fumarate + 2-Demethylmenaquinol 8 <-> Succinate + 2-Demethylmenaquinone 8 in the cytosol_0. fumarate reductase (EC 1.3.99.1), encoded by ((kb|g.24952.CDS.1371)) or ((kb|g.24952.CDS.136) and (kb|g.24952.CDS.1371)).
- NADH + H+ + 2-Demethylmenaquinone 8 -> NAD + 2-Demethylmenaquinol 8 in the cytosol_0. quinone reductase (EC 1.6.5.2, 1.6.5.3), encoded by kb|g.24952.CDS.3146 or kb|g.24952.CDS.4348 or kb|g.24952.CDS.600 or kb|g.24952.CDS.3238.
- NADPH + H+ + 2-Demethylmenaquinone 8 -> NADP + 2-Demethylmenaquinol 8 in the cytosol_0. quinone reductase (EC 1.6.5.2, 1.6.99.6), encoded by (kb|g.24952.CDS.3074) and (kb|g.24952.CDS.1469) and (kb|g.24952.CDS.3594) and (kb|g.24952.CDS.1296) and (kb|g.24952.CDS.3225 or kb|g.24952.CDS.1436).
- S-Adenosyl-L-methionine + 2-Demethylmenaquinone 8 -> S-Adenosyl-homocysteine + H+ + Menaquinone 8 in the cytosol_0. S-adenosylmethione:2-demethylmenaquinone methyltransferase, encoded by kb|g.24952.CDS.2433.
- S-Adenosyl-L-methionine + 2 H+ + Cobalt-precorrin 2 <-> S-Adenosyl-homocysteine + Cobalt-precorrin 3 in the cytosol_0. Cobalt precorrin 2 C20 methyltransferase (EC 2.1.1.151), encoded by kb|g.24952.CDS.374.
- NADH + H+ + Menaquinone 8 -> NAD + Menaquinol 8 in the cytosol_0. NADH dehydrogenase (menaquinone-8 & 0 protons) (EC 1.6.5.3), encoded by kb|g.24952.CDS.4348 or kb|g.24952.CDS.3146 or kb|g.24952.CDS.600 or kb|g.24952.CDS.3238.
- S-Dihydroorotate + Menaquinone 8 -> Orotate + Menaquinol 8 in the cytosol_0. dihydroorotic acid (menaquinone-8) (EC 1.3.3.1), encoded by kb|g.24952.CDS.410.
- NADPH + H+ + Menaquinone 8 -> NADP + Menaquinol 8 in the cytosol_0. NADPH Quinone Reductase (Menaquinone-8) (EC 1.6.99.6), encoded by (kb|g.24952.CDS.3074) and (kb|g.24952.CDS.1469) and (kb|g.24952.CDS.3225 or kb|g.24952.CDS.1436) and (kb|g.24952.CDS.1296) and (kb|g.24952.CDS.3594).
- L-Lactate + Menaquinone 8 -> Pyruvate + Menaquinol 8 in the cytosol_0. L-Lactate dehydrogenase (menaquinone) (EC 1.1.2.3), encoded by kb|g.24952.CDS.4806.
- Glycolate + Menaquinone 8 -> Glyoxalate + Menaquinol 8 in the cytosol_0. Glycolate oxidase, encoded by (kb|g.24952.CDS.1168) and (kb|g.24952.CDS.1482).
- Glycolate + 2-Demethylmenaquinone 8 -> Glyoxalate + 2-Demethylmenaquinol 8 in the cytosol_0. Glycolate oxidase, encoded by (kb|g.24952.CDS.1482) and (kb|g.24952.CDS.1168).
- Acetyl-CoA + Chloramphenicol <-> CoA + Chloramphenicol 3-acetate in the cytosol_0. Acetyl-CoA:chloramphenicol O3-acetyltransferase (EC 2.3.1.28), encoded by kb|g.24952.CDS.1534.
- H2O + S-Methyl-3-phospho-1-thio-D-glycerate <-> Phosphate + H+ + S-Methyl-1-thio-D-glycerate in the cytosol_0. S-Methyl-3-phospho-1-thio-D-glycerate phosphohydrolase (EC 3.1.3.14), encoded by kb|g.24952.CDS.3858.
- 3-Lysolecithin <-> 2-Lysolecithin in the cytosol_0. Lysolecithin 2,3-acylmutase (EC 5.4.1.1), encoded by kb|g.24952.CDS.1105 or kb|g.24952.CDS.5221 or kb|g.24952.CDS.1711 or kb|g.24952.CDS.790 or kb|g.24952.CDS.3864 or kb|g.24952.CDS.3754 or kb|g.24952.CDS.3781.
- 24 UDP-N-acetylglucosamine + Stearoyllipoteichoic acid (n=24), linked, unsubstituted <-> 24 UDP + Stearoyllipoteichoic acid (n=24), linked, N-acetyl-D-glucosamine in the cytosol_0. stearoyl-lipoteichoic acid synthesis (n=24), linked, N-acetylglucosamine substituted (EC 2.7.8.-), encoded by kb|g.24952.CDS.5129 or kb|g.24952.CDS.1193.
- ATP + CoA + fa3 -> PPi + AMP + fa3coa in the cytosol_0. FACOAL150(ISO) (EC 6.2.1.3), encoded by kb|g.24952.CDS.3840 or kb|g.24952.CDS.2961 or kb|g.24952.CDS.2587 or kb|g.24952.CDS.2227 or kb|g.24952.CDS.102 or kb|g.24952.CDS.3457 or kb|g.24952.CDS.80 or kb|g.24952.CDS.2435 or kb|g.24952.CDS.946 or kb|g.24952.CDS.209 or kb|g.24952.CDS.710 or kb|g.24952.CDS.5267 or kb|g.24952.CDS.3724 or kb|g.24952.CDS.1642 or kb|g.24952.CDS.1030 or kb|g.24952.CDS.475 or kb|g.24952.CDS.2567 or kb|g.24952.CDS.880 or kb|g.24952.CDS.4239.
- H2O + Amide <-> NH3 + Carboxylic acid in the cytosol_0. rxn07056 (EC 3.5.1.1, 3.5.1.12, 3.5.1.19), encoded by kb|g.24952.CDS.2489.
- NAD + Dihydrolipoamide <-> NADH + H+ + Lipoamide in the cytosol_0. Dihydrolipoamide:NAD+ oxidoreductase (EC 1.8.1.4), encoded by ((kb|g.24952.CDS.3647)) or ((kb|g.24952.CDS.3647)).
- 2 H+ + Glycerol-3-phosphate + Hexadecenoyl-ACP -> ACP + 1-hexadec-9-enoyl-sn-glycerol 3-phosphate in the cytosol_0. glycerol-3-phosphate acyltransferase (C16:1) (EC 2.3.1.15), encoded by (kb|g.24952.CDS.2983) and (kb|g.24952.CDS.5142).
- H+ + Hexadecenoyl-ACP + 1-hexadec-9-enoyl-sn-glycerol 3-phosphate -> ACP + 1,2-dihexadec-9-enoyl-sn-glycerol 3-phosphate in the cytosol_0. 1-hexadec-7-enoyl-sn-glycerol 3-phosphate O-acyltransferase (n-C16:1) (EC 2.3.1.51), encoded by kb|g.24952.CDS.2553 or kb|g.24952.CDS.2100.
- CTP + 1,2-dihexadec-9-enoyl-sn-glycerol 3-phosphate <-> PPi + H+ + CDP-1,2-dihexadec-9-enoylglycerol in the cytosol_0. CDP-diacylglycerol synthetase (n-C16:1) (EC 2.7.7.41), encoded by kb|g.24952.CDS.4094 or kb|g.24952.CDS.2933.
- Glycerol-3-phosphate + CDP-1,2-dihexadec-9-enoylglycerol <-> CMP + Phosphatidylglycerophosphate dihexadec-9-enoyl in the cytosol_0. Phosphatidylglycerol synthase (n-C16:1) (EC 2.7.8.5), encoded by kb|g.24952.CDS.2762 or kb|g.24952.CDS.4691.
- ATP + 1,2-Diacyl-sn-glycerol dihexadec-9-enoyl <-> ADP + 1,2-dihexadec-9-enoyl-sn-glycerol 3-phosphate in the cytosol_0. diacylglycerol kinase (n-C16:1) (EC 2.7.1.107), encoded by kb|g.24952.CDS.4552.
- UDP-galactose + D-Galactosyl-1,4-beta-D-glucosyl-R <-> UDP + D-Galactosyl-1,3-beta-D-galactosyl-1,4-beta-D-glucosyl-R in the cytosol_0. UDPgalactose D galactosyl 1 4 beta D glucosyl R beta 1 3 galactosyltransferase (EC 2.4.1.179), encoded by kb|g.24952.CDS.1154 or kb|g.24952.CDS.1294.
- 24 UDP-N-acetylglucosamine + Isohexadecanoyllipoteichoic acid (n=24), linked, unsubstituted <-> 24 UDP + Isohexadecanoyllipoteichoic acid (n=24), linked, N-acetyl-D-glucosamine in the cytosol_0. isohexadecanoyl-lipoteichoic acid synthesis (n=24), linked, N-acetylglucosamine substituted (EC 2.7.8.-), encoded by kb|g.24952.CDS.1193 or kb|g.24952.CDS.5129.
- O2 + FMNH2 + Isethionate -> H2O + FMN + H+ + Sulfite + Glycolaldehyde in the cytosol_0. FMNH2-dependent monooxygenase (EC 1.14.14.5), encoded by kb|g.24952.CDS.1681.
- 2 H+ + Glycerol-3-phosphate + Palmitoyl-ACP -> ACP + 1-hexadecanoyl-sn-glycerol 3-phosphate in the cytosol_0. glycerol-3-phosphate acyltransferase (C16:0) (EC 2.3.1.15), encoded by (kb|g.24952.CDS.5142) and (kb|g.24952.CDS.2983).
- NADH + H+ + 8-methyl-trans-non-2-enoyl-ACP -> NAD + 8-methyl-nonanoyl-ACP in the cytosol_0. 8-methyl-trans-non-2-enoyl-ACP:NAD+ oxidoreductase (A-specific) (EC 1.3.1.0), encoded by kb|g.24952.CDS.4533.
- ATP + NH3 + Undecaprenyl-diphospho-N-acetylmuramoyl--N-acetylglucosamine-L-ala-D-glu-meso-2-6-diaminopimeloyl-D-ala-D-ala -> ADP + Phosphate + H+ + Undecaprenyl-diphospho-N-acetylmuramoyl-(N-acetylglucosamine)-L-alanyl-D-glutaminyl-meso-2,6-diaminopimeloyl-D-alanyl-D-alanine in the cytosol_0. Undecaprenyl-diphospho-N-acetylmuramoyl-(N-acetylglucosamine)- (EC 6.3.1.2), encoded by kb|g.24952.CDS.2562.
- AMP + Triphosphate <-> ADP + PPi in the cytosol_0. adenylate kinase (Inorganic triphosphate), encoded by kb|g.24952.CDS.4265.
- H2O + 5-Hydroxyisourate -> CO2 + H+ + Allantoin in the cytosol_0. rxn04133, encoded by unknown gene.
- 24 UDP-N-acetylglucosamine + Myristoyllipoteichoic acid (n=24), linked, unsubstituted <-> 24 UDP + Myristoyllipoteichoic acid (n=24), linked, N-acetyl-D-glucosamine in the cytosol_0. myristoyl-lipoteichoic acid synthesis (n=24), linked, N-acetylglucosamine substituted (EC 2.7.8.-), encoded by kb|g.24952.CDS.1193 or kb|g.24952.CDS.5129.
- NADH + H+ + trans-Octodec-2-enoyl-ACP -> NAD + Octodecanoyl-ACP in the cytosol_0. trans-Octodec-2-enoyl-ACP:NAD+ oxidoreductase (A-specific) (EC 1.3.1.0), encoded by kb|g.24952.CDS.4533.
- O2 + 2 Isobutyryl-CoA -> 2 H2O + 2 Methacrylyl-CoA in the cytosol_0. 2-Methylpropanoyl-CoA:oxygen 2,3-oxidoreductase (EC 1.3.99.2), encoded by kb|g.24952.CDS.2781.
- CMP-N-acetylneuraminate + GM1 <-> CMP + H+ + GD1b in the cytosol_0. rxn06759 (EC 2.4.99.8), encoded by kb|g.24952.CDS.2515.
- 24 UDP-N-acetylglucosamine + Isotetradecanoyllipoteichoic acid (n=24), linked, unsubstituted <-> 24 UDP + Isotetradecanoyllipoteichoic acid (n=24), linked, N-acetyl-D-glucosamine in the cytosol_0. isotetradecanoyl-lipoteichoic acid synthesis (n=24), linked, N-acetylglucosamine substituted (EC 2.7.8.-), encoded by kb|g.24952.CDS.5129 or kb|g.24952.CDS.1193.
- ATP + CoA + octadecenoate -> PPi + AMP + Octadecenoyl-CoA in the cytosol_0. fatty-acid--CoA ligase (octadecenoate), encoded by kb|g.24952.CDS.2567 or kb|g.24952.CDS.880 or kb|g.24952.CDS.1030 or kb|g.24952.CDS.475 or kb|g.24952.CDS.4239 or kb|g.24952.CDS.710 or kb|g.24952.CDS.5267 or kb|g.24952.CDS.3724 or kb|g.24952.CDS.1642 or kb|g.24952.CDS.2435 or kb|g.24952.CDS.209 or kb|g.24952.CDS.946 or kb|g.24952.CDS.80 or kb|g.24952.CDS.2961 or kb|g.24952.CDS.2587 or kb|g.24952.CDS.3840 or kb|g.24952.CDS.3457 or kb|g.24952.CDS.2227 or kb|g.24952.CDS.102.
- 2-Dehydropantoate <-> Formaldehyde + 3-Methyl-2-oxobutanoate in the cytosol_0. 2 dehydropantoate formaldehyde lyase 3 methyl 2 oxobutanoate forming (EC 2.1.2.11, 4.1.2.12), encoded by kb|g.24952.CDS.3196.
- NAD + Formaldehyde + Mycothiol <-> NADH + H+ + S-Formylmycothiol in the cytosol_0. formaldehyde:NAD+ oxidoreductase (mycothiol-formylating) (EC 1.2.1.-, 1.2.1.66), encoded by kb|g.24952.CDS.1207.
- Maltose + Maltohexaose <-> D-Glucose + Maltoheptaose in the cytosol_0. Amylomaltase (maltohexaose) (EC 2.4.1.25), encoded by kb|g.24952.CDS.5257.
- D-Glucose <-> D-Fructose in the cytosol_0. D glucose aldose ketose isomerase (EC 5.3.1.5), encoded by kb|g.24952.CDS.2782 or kb|g.24952.CDS.363.
- NAD + 4-(Phosphonooxy)-threonine <-> NADH + CO2 + 3-Amino-2-oxopropyl phosphate in the cytosol_0. 4-(phosphonooxy)threonine:NAD oxidoreductase (EC 1.1.1.262), encoded by kb|g.24952.CDS.1083.
- heptosyl-heptosyl-kdo2-lipidA + ATP -> ADP + 4 H+ + phospho-heptosyl-heptosyl-kdo2-lipidA in the cytosol_0. LPS heptose kinase I (LPS core synthesis), encoded by unknown gene.
- ADP-L-glycero-D-manno-heptose + phospho-heptosyl-heptosyl-kdo2-lipidA -> heptosyl-phospho-heptosyl-heptosyl-kdo2-lipidA + ADP in the cytosol_0. heptosyltransferase III (LPS core synthesis), encoded by unknown gene.
- heptosyl-phospho-heptosyl-heptosyl-kdo2-lipidA + ATP -> ADP + phospho-heptosyl-phospho-heptosyl-heptosyl-kdo2-lipidA + H+ in the cytosol_0. LPS heptose kinase II (LPS core synthesis), encoded by unknown gene.
- phospho-heptosyl-phospho-heptosyl-heptosyl-kdo2-lipidA + CMP-KDO -> CMP + kdo-phospho-heptosyl-phospho-heptosyl-heptosyl-kdo2-lipidA + H+ in the cytosol_0. 3-deoxy-D-manno-octulosonic acid transferase III (LPS core biosynthesis), encoded by unknown gene.
- 4 H+ + dTDP-rhamnose + kdo-phospho-heptosyl-phospho-heptosyl-heptosyl-kdo2-lipidA -> dTDP + inner core oligosaccharide lipid A in the cytosol_0. rhamnosyltransferase I (LPS core biosynthesis), encoded by unknown gene.
- inner core oligosaccharide lipid A + UDP-glucose -> UDP + glucosyl-inner core oligosaccharide lipid A + 4 H+ in the cytosol_0. glucosyltransferase I (LPS core synthesis), encoded by unknown gene.
- glucosyl-inner core oligosaccharide lipid A + UDP-glucose -> UDP + galactosyl-glucosyl-inner core oligosaccharide lipid A in the cytosol_0. galactosyltransferase I (LPS core synthesis), encoded by unknown gene.
- UDP-glucose + galactosyl-glucosyl-inner core oligosaccharide lipid A -> UDP + glucosyl-galactosyl-glucosyl-inner core oligosaccharide lipid A in the cytosol_0. glucosyltransferase II (LPS core synthesis), encoded by unknown gene.
- glucosyl-galactosyl-glucosyl-inner core oligosaccharide lipid A + UDP-glucose -> UDP + glucosyl-glucosyl-galactosyl-glucosyl-inner core oligosaccharide lipid A in the cytosol_0. glucosyltransferase III (LPS core synthesis), encoded by unknown gene.
- glucosyl-glucosyl-galactosyl-glucosyl-inner core oligosaccharide lipid A + ADP-L-glycero-D-manno-heptose -> ADP + core oligosaccharide lipid A in the cytosol_0. heptosyltransferase IV (LPS core synthesis), encoded by unknown gene.
- H2S2O3 + O-Acetyl-L-serine + trdrd -> Acetate + H+ + Sulfite + L-Cysteine + trdox in the cytosol_0. O3 acetyl L serine thiosulfate 2 amino 2 carboxyethyltransferase reducing L cysteine forming (EC 2.5.1.47, 2.5.1.49), encoded by kb|g.24952.CDS.4600 or kb|g.24952.CDS.1147.
- H2O + trdox + Peptide-L-methionine <-> trdrd + Peptide-L-methionine (R)-S-oxide in the cytosol_0. peptide-methionine:thioredoxin-disulfide S-oxidoreductase (EC 1.8.4.12), encoded by kb|g.24952.CDS.2436.
- APS + trdrd -> AMP + H+ + Sulfite + trdox in the cytosol_0. AMP sulfite thioredoxin disulfide oxidoreductaseadenosine 5 phosphosulfate forming (EC 1.8.4.10), encoded by kb|g.24952.CDS.3373.
- H2O2 + trdrd -> 2 H2O + trdox in the cytosol_0. hydrogen peroxide reductase (thioredoxin) (EC 1.11.1.-), encoded by kb|g.24952.CDS.3929 or kb|g.24952.CDS.5360 or kb|g.24952.CDS.987 or kb|g.24952.CDS.191.
- ATP + H2CO3 + Holo-[carboxylase] <-> ADP + Phosphate + H+ + Carboxybiotin-carboxyl-carrier protein in the cytosol_0. biotin-carboxyl-carrier-protein:carbon-dioxide ligase (ADP-forming) (EC 6.3.4.14), encoded by (kb|g.24952.CDS.2889) and (kb|g.24952.CDS.665).
- Acetyl-CoA + Carboxybiotin-carboxyl-carrier protein -> Malonyl-CoA + Holo-[carboxylase] in the cytosol_0. Acetyl-CoA:carbon-dioxide ligase (ADP-forming) (EC 6.4.1.2), encoded by (kb|g.24952.CDS.402) and (kb|g.24952.CDS.4875).
- ADPglucose + glycogen(n-1) <-> ADP + Glycogen in the cytosol_0. glycogen synthase (ADPGlc) (EC 2.4.1.21), encoded by kb|g.24952.CDS.3443 or kb|g.24952.CDS.4736.
- Phosphate + Glycogen <-> Glucose-1-phosphate + glycogen(n-1) in the cytosol_0. 1 4 alpha glucan branching enzyme, encoded by kb|g.24952.CDS.4969 or kb|g.24952.CDS.3685 or kb|g.24952.CDS.953 or kb|g.24952.CDS.48.